One subsystem of AGORA2 Acinetobacter baumannii AYE, a genome-scale metabolic model of Acinetobacter baumannii AYE, version 2.01: 3 reactions and 3 genes.

1. 6, 7-Dihydropteridine Reductase, EC 1.5.1.34
   6,7-dihydrobiopterin + proton + Nicotinamide adenine dinucleotide - reduced => Nicotinamide adenine dinucleotide + 5,6,7,8-tetrahydrobiopterin  (cytosol)
   Genes: ABAYE_RS04760 or ABAYE_RS07645
   MetaNetX MNXR97436

2. GTP Cyclohydrolase I, EC 3.5.4.16
   GTP + Water => 7,8-dihydroneopterin 3-triphosphate(4-) + Formate + proton  (cytosol)
   Genes: 509173.8.1150_1.peg
   Rhea 17476; KEGG R00424; MetaNetX MNXR100453

3. NADPH:6, 7-Dihydropteridine Oxidoreductase Ec:1.5.1.34
   6,7-dihydrobiopterin + proton + Nicotinamide adenine dinucleotide phosphate - reduced => Nicotinamide adenine dinucleotide phosphate + 5,6,7,8-tetrahydrobiopterin  (cytosol)
   Genes: ABAYE_RS04760 or ABAYE_RS07645
   MetaNetX MNXR105334

Subsystem: Tetrahydrobiopterin metabolism